"Branch-chain amino acids metabolism, Valine, leucine and isoleucine biosynthesis" in an organism or community that the file does not name
Subsystem of iPfu, Genome-scale metabolic model of Pyrococcus furiosus Strain DSM 3638 (zhanglab/GEM-iPfu), a genome-scale metabolic model of an organism or community that the file does not name. It holds 3 reactions and 5 genes.

1. 2-methylmaleate hydratase, EC 4.2.1.35
   H2O + Citraconic acid <=> D-erythro-3-Methylmalate  (cytosol)
   Genes: (PF1680 and PF1679) or (PF0939 and PF0938)
   Evidence: PMID 17767731, 17449626

2. (2R,3S)-3-methylmalate:NAD+ oxidoreductase, EC 1.1.1.85
   NAD + D-erythro-3-Methylmalate => NADH + CO2 + Proton (H+) + 2-Oxobutanoate  (cytosol)
   Genes: PF0940

3. (R)-Citramalate synthase, EC 2.3.1.182
   H2O + Pyruvate (Pyr) + Acetyl-CoA (AcCoA) <=> Coenzyme A (CoA) + D-Citramalate  (cytosol)
   Note: "fill the gap to produce 2-oxobutanoate (from pyruvate), to complete the biosynthesis of isoleucine. However, till now, no pyrococcus have this gene in the genome."